Pathway: Nucleotide metabolism - Candidatus Improbicoccus pseudotrichonymphae
KEGG pathway ips01232
Organism: Candidatus Improbicoccus pseudotrichonymphae (Prokaryotes > Bacteria > Clostridia > Improbicoccus)
Derived from the reference map by orthology, which does not show that the pathway is active here.
Class: Pathway map

Pyrimidine ribonucleotide biosynthesis, UMP => UDP/UTP,CDP/CTP (module M00052, partly present)
Step 1: UMP <=> UDP. ATP + UMP <=> ADP + UDP (R00158, EC 2.7.4.22). Catalysed by uridylate kinase: CfP315_0162.
Step 2: UDP <=> UTP. Reaction R00156. No gene is listed for this step.
Step 3: UTP => CTP. ATP + UTP + Ammonia <=> ADP + Orthophosphate + CTP (R00571, EC 6.3.4.2). Catalysed by CTP synthase: CfP315_0869. Alternatively: ATP + UTP + L-Glutamine + H2O <=> ADP + Orthophosphate + CTP + L-Glutamate (R00573, EC 6.3.4.2). Catalysed by CTP synthase: CfP315_0869.
Step 4: CTP <=> CDP. Reaction R00570. No gene is listed for this step.

Pyrimidine deoxyribonucleotide biosynthesis, UDP => dTTP (module M00938, partly present)
Step 1: UDP <=> dUDP. Reaction R02018. No gene is listed for this step.
Step 2: dUDP <=> dUTP. Reaction R02331. No gene is listed for this step.
Step 3: dUTP => dUMP. dUTP + H2O <=> dUMP + Diphosphate (R02100, EC 3.6.1.23). Catalysed by dUTP diphosphatase: CfP315_0701.
Step 4: dUMP => dTMP. 5,10-Methylenetetrahydrofolate + dUMP + NADPH + H+ <=> Tetrahydrofolate + dTMP + NADP+ (R06613, EC 2.1.1.148). Catalysed by thymidylate synthase (FAD): CfP315_0348.
Step 5: dTMP => dTDP. ATP + dTMP <=> ADP + dTDP (R02094, EC 2.7.4.9). Catalysed by dTMP kinase: CfP315_0574.
Step 6: dTDP <=> dTTP. Reaction R02093. No gene is listed for this step.

Further reactions
  IMP => Inosine. IMP + H2O <=> Inosine + Orthophosphate (R01126, EC 3.1.3.5). Catalysed by 5'-nucleotidase / UDP-sugar diphosphatase: CfP315_0130.
  AMP => Adenosine. AMP + H2O <=> Adenosine + Orthophosphate (R00183, EC 3.1.3.5). Catalysed by 5'-nucleotidase / UDP-sugar diphosphatase: CfP315_0130.
  AMP <=> ADP. ATP + AMP <=> 2 ADP (R00127, EC 2.7.4.3). Catalysed by adenylate kinase: CfP315_0116.
  GMP <=> GDP. ATP + GMP <=> ADP + GDP (R00332, EC 2.7.4.8). Catalysed by guanylate kinase: CfP315_0797.
  GMP => Guanosine. GMP + H2O <=> Guanosine + Orthophosphate (R01227, EC 3.1.3.5). Catalysed by 5'-nucleotidase / UDP-sugar diphosphatase: CfP315_0130.
  dGTP => Deoxyguanosine. dGTP + H2O <=> Deoxyguanosine + Triphosphate (R01856, EC 3.1.5.1). Catalysed by dGTPase: CfP315_0176.
  dGMP => Deoxyguanosine. dGMP + H2O <=> Deoxyguanosine + Orthophosphate (R01968, EC 3.1.3.5). Catalysed by 5'-nucleotidase / UDP-sugar diphosphatase: CfP315_0130.
  dGMP <=> dGDP. ATP + dGMP <=> ADP + dGDP (R02090, EC 2.7.4.8). Catalysed by guanylate kinase: CfP315_0797.
  UMP => Uridine. UMP + H2O <=> Uridine + Orthophosphate (R00963, EC 3.1.3.5). Catalysed by 5'-nucleotidase / UDP-sugar diphosphatase: CfP315_0130.
  CMP => Cytidine. CMP + H2O <=> Cytidine + Orthophosphate (R00511, EC 3.1.3.5). Catalysed by 5'-nucleotidase / UDP-sugar diphosphatase: CfP315_0130.
  dCMP => dUMP. dCMP + H2O <=> dUMP + Ammonia (R01663, EC 3.5.4.12). Catalysed by dCMP deaminase: CfP315_0324.
  dUMP => dUDP. ATP + dUMP <=> ADP + dUDP (R02098, EC 2.7.4.9). Catalysed by dTMP kinase: CfP315_0574.
  dUMP => Deoxyuridine. dUMP + H2O <=> Deoxyuridine + Orthophosphate (R02102, EC 3.1.3.5). Catalysed by 5'-nucleotidase / UDP-sugar diphosphatase: CfP315_0130.
  dCMP => Deoxycytidine. dCMP + H2O <=> Deoxycytidine + Orthophosphate (R01664, EC 3.1.3.5). Catalysed by 5'-nucleotidase / UDP-sugar diphosphatase: CfP315_0130.
  dTMP => Thymidine. dTMP + H2O <=> Thymidine + Orthophosphate (R01569, EC 3.1.3.5). Catalysed by 5'-nucleotidase / UDP-sugar diphosphatase: CfP315_0130.
  Xanthosine 5'-phosphate => Xanthosine. Xanthosine 5'-phosphate + H2O <=> Xanthosine + Orthophosphate (R02719, EC 3.1.3.5). Catalysed by 5'-nucleotidase / UDP-sugar diphosphatase: CfP315_0130.
  ATP => dATP. ATP + Formate <=> dATP + CO2 + H2O (R11634, EC 1.1.98.6). Catalysed by ribonucleoside-triphosphate reductase (formate): CfP315_0784.
  GTP => dGTP. GTP + Formate <=> dGTP + CO2 + H2O (R11633, EC 1.1.98.6). Catalysed by ribonucleoside-triphosphate reductase (formate): CfP315_0784.
  UTP => dUTP. UTP + Formate <=> dUTP + CO2 + H2O (R11635, EC 1.1.98.6). Catalysed by ribonucleoside-triphosphate reductase (formate): CfP315_0784.
  CTP => dCTP. CTP + Formate <=> dCTP + CO2 + H2O (R11636, EC 1.1.98.6). Catalysed by ribonucleoside-triphosphate reductase (formate): CfP315_0784.
  XTP => Xanthosine 5'-phosphate. XTP + H2O <=> Xanthosine 5'-phosphate + Diphosphate (R02720, EC 3.6.1.66). Catalysed by XTP/dITP diphosphohydrolase: CfP315_0161.
  dITP => 2'-Deoxyinosine 5'-phosphate. dITP + H2O <=> 2'-Deoxyinosine 5'-phosphate + Diphosphate (R03531, EC 3.6.1.66). Catalysed by XTP/dITP diphosphohydrolase: CfP315_0161.
  2'-Deoxyinosine 5'-phosphate => Deoxyinosine. 2'-Deoxyinosine 5'-phosphate + H2O <=> Deoxyinosine + Orthophosphate (R12958, EC 3.1.3.5). Catalysed by 5'-nucleotidase / UDP-sugar diphosphatase: CfP315_0130.
  dAMP <=> dADP. ATP + dAMP <=> ADP + dADP (R01547, EC 2.7.4.3). Catalysed by adenylate kinase: CfP315_0116.
  dAMP => Deoxyadenosine. dAMP + H2O <=> Deoxyadenosine + Orthophosphate (R02088, EC 3.1.3.5). Catalysed by 5'-nucleotidase / UDP-sugar diphosphatase: CfP315_0130.
